Nitrogen metabolism in Nitrosomonas europaea
Subsystem of iGC535_HCO3High (abzuniga22/gem3), a genome-scale metabolic model of Nitrosomonas europaea. It holds 4 reactions and 11 genes.

- O2 [periplasm] + 2 H+ [cytosol] + Ubiquinol-8 [cytosol] + Ammonium [periplasm] => H2O [periplasm] + Ubiquinone-8 [cytosol] + 3 H+ [periplasm] + Hydroxylamine [periplasm]. rxn14010, encoded by (ALW85_RS04935) and (ALW85_RS04940) and (ALW85_RS04945) and (ALW85_RS07390) and (ALW85_RS10745) and (ALW85_RS10750) and (ALW85_RS10755).
- H2O [periplasm] + 4 cytochrome c554 [cytosol] + Hydroxylamine [periplasm] => 5 H+ [periplasm] + 4 cytochrome c554 [periplasm] + nitrite [periplasm]. Hidroxilamine oxidase, encoded by (ALW85_RS05030) and (ALW85_RS10645) and (ALW85_RS12195).
- H2O [periplasm] + Nitric oxide [periplasm] + cytochrome c554 [cytosol] => 2 H+ [periplasm] + cytochrome c554 [periplasm] + nitrite [periplasm]. hydroxylamine:ubiquinone oxidoreductase (EC 1.7.3.4), encoded by (ALW85_RS05030) and (ALW85_RS05790) and (ALW85_RS10645) and (ALW85_RS12195).
- H+ + Nitrite + Hydroxylamine => 2 H2O + Nitrous oxide in the cytosol. CoDenitrification2, no gene assigned.